Vitamins and Cofactor Biosynthesis in an organism or community that the file does not name
Subsystem of L_paracasei (cdanielmachado/carveme_paper), a genome-scale metabolic model of an organism or community that the file does not name. It holds 4 reactions and 2 genes.
The model file names no subsystems; reactions are grouped by the subsystem or pathway that their identifiers have in BiGG, VMH, KEGG or MetaCyc, so a group may be only a fragment of its pathway.

1. Hydroxymethylpyrimidine kinase (CTP)
   4-Amino-5-hydroxymethyl-2-methylpyrimidine + CTP -> 4-Amino-2-methyl-5-phosphomethylpyrimidine + CDP + H+  (cytosol)
   Genes: ATCCSD5275_00524

2. Hydroxymethylpyrimidine kinase (UTP)
   4-Amino-5-hydroxymethyl-2-methylpyrimidine + UTP -> 4-Amino-2-methyl-5-phosphomethylpyrimidine + H+ + UDP  (cytosol)
   Genes: ATCCSD5275_00524

3. Hydroxymethylpyrimidine kinase (GTP)
   4-Amino-5-hydroxymethyl-2-methylpyrimidine + GTP -> 4-Amino-2-methyl-5-phosphomethylpyrimidine + GDP + H+  (cytosol)
   Genes: ATCCSD5275_00524

4. Phosphopantothenate-cysteine ligase, EC 6.3.2.5
   D-4'-Phosphopantothenate + CTP + L-Cysteine -> N-((R)-4-Phosphopantothenoyl)-L-cysteine + CDP + H+ + Phosphate  (cytosol)
   Genes: ATCCSD5275_01480